EMBL GEMs Syntrophus aciditrophicus SB: Transport, Outer Membrane Porin
Organism: Syntrophus aciditrophicus SB
49 reactions and 3 genes.
The model file names no subsystems; reactions are grouped by the subsystem or pathway that their identifiers have in BiGG, VMH, KEGG or MetaCyc, so a group may be only a fragment of its pathway.

- L-alanine-D-glutamate-meso-2,6-diaminoheptanedioate [extracellular space] ⇌ L-alanine-D-glutamate-meso-2,6-diaminoheptanedioate [periplasm]. LalaDgluMdap (tripeptide) transport via diffusion (extracellular to periplasm), no gene assigned.
- 4-Hydroxy-benzyl alcohol [extracellular space] ⇌ 4-Hydroxy-benzyl alcohol [periplasm]. 4-hydroxy-benzyl alcohol transport via diffusion (extracellular to periplasm), encoded by WP_041584884.1 or WP_041585220.1.
- Acetate [extracellular space] ⇌ Acetate [periplasm]. Acetate transport via diffusion (extracellular to periplasm), encoded by WP_041584884.1 or WP_041585220.1.
- D-Alanyl-D-alanine [extracellular space] ⇌ D-Alanyl-D-alanine [periplasm]. D-alanyl-D-alanine (DalaDala) transport via diffusion (extracellular to periplasm), no gene assigned.
- N-Acetyl-D-glucosamine(anhydrous)N-Acetylmuramic acid [extracellular space] ⇌ N-Acetyl-D-glucosamine(anhydrous)N-Acetylmuramic acid [periplasm]. GlcNAc-anhMurNAc transport via diffusion (extracellular to periplasm), no gene assigned.
- Arsenite [extracellular space] ⇌ Arsenite [periplasm]. Arsenite transport via diffusion (extracellular to periplasm), no gene assigned.
- Butyrate (n-C4:0) [extracellular space] ⇌ Butyrate (n-C4:0) [periplasm]. Butyrate transport via diffusion (extracellular to periplasm), encoded by WP_041584884.1 or WP_041585220.1.
- Calcium [extracellular space] ⇌ Calcium [periplasm]. Calcium (Ca+2) transport via diffusion (extracellular to periplasm) (EC 3.6.3.8), encoded by WP_041584884.1 or WP_041585220.1.
- Cadmium [extracellular space] ⇌ Cadmium [periplasm]. Cadmium (Cd+2) transport via diffusion (extracellular to periplasm), encoded by WP_041584884.1 or WP_041585220.1.
- Chloride [extracellular space] ⇌ Chloride [periplasm]. Chloride (Cl-1) transport via diffusion (extracellular to periplasm), encoded by WP_041584884.1 or WP_041585220.1.
- CO2 [extracellular space] ⇌ CO2 [periplasm]. CO2 transport via diffusion (extracellular to periplasm), encoded by WP_041584884.1 or WP_041585220.1.
- Co2+ [extracellular space] ⇌ Co2+ [periplasm]. Cobalt (Co+2) transport via diffusion (extracellular to periplasm), encoded by WP_041584884.1 or WP_041585220.1.
- Cu2+ [extracellular space] ⇌ Cu2+ [periplasm]. Copper (Cu+2) transport via diffusion (extracellular to periplasm), encoded by WP_041584884.1 or WP_041585220.1.
- D-Alanine [extracellular space] ⇌ D-Alanine [periplasm]. D-Alanine transport via diffusion (extracellular to periplasm), no gene assigned.
- Ethanol [extracellular space] ⇌ Ethanol [periplasm]. Ethanol transport via diffusion (extracellular to periplasm), encoded by WP_041584884.1 or WP_041585220.1.
- Formate [extracellular space] ⇌ Formate [periplasm]. Formate transport via diffusion (extracellular to periplasm), encoded by WP_041584884.1 or WP_041585220.1.
- Sn-Glycero-3-phosphoethanolamine [extracellular space] ⇌ Sn-Glycero-3-phosphoethanolamine [periplasm]. Glycero-3-phosphoethanolamine transport via diffusion (extracellular to periplasm), no gene assigned.
- D-Gluconate [extracellular space] ⇌ D-Gluconate [periplasm]. D-gluconate transport via diffusion (extracellular to periplasm), no gene assigned.
- D-Glucose [extracellular space] ⇌ D-Glucose [periplasm]. Glucose transport via diffusion (extracellular to periplasm), no gene assigned.
- D-Glucuronate [extracellular space] ⇌ D-Glucuronate [periplasm]. D-glucuronat transport via diffusion (extracellular to periplasm), encoded by WP_041584884.1 or WP_041585220.1.
- Glycerol [extracellular space] ⇌ Glycerol [periplasm]. Glycerol transport via diffusion (extracellular to periplasm), encoded by WP_041584884.1 or WP_041585220.1.
- H2O [extracellular space] ⇌ H2O [periplasm]. H2O transport via diffusion (extracellular to periplasm), encoded by WP_011418676.1 or WP_041584884.1 or WP_041585220.1 (can also be spontaneous).
- Hydrogen sulfide [extracellular space] ⇌ Hydrogen sulfide [periplasm]. H2s transport via diffusion (extracellular to periplasm), no gene assigned.
- H2 [extracellular space] ⇌ H2 [periplasm]. Hydrogen transport via diffusion (extracellular to periplasm), encoded by WP_041584884.1 or WP_041585220.1.
- H+ [extracellular space] ⇌ H+ [periplasm]. Proton transport via diffusion (extracellular to periplasm), encoded by WP_041584884.1 or WP_041585220.1.
- Hypoxanthine [extracellular space] ⇌ Hypoxanthine [periplasm]. Hypoxanthine transport via diffusion (extracellular to periplasm), encoded by WP_041584884.1 or WP_041585220.1.
- L-Isoleucine [extracellular space] ⇌ L-Isoleucine [periplasm]. L-isoleucine transport via diffusion (extracellular to periplasm), encoded by WP_041584884.1 or WP_041585220.1.
- Potassium [extracellular space] ⇌ Potassium [periplasm]. Potassium transport via diffusion (extracellular to periplasm), encoded by WP_041584884.1 or WP_041585220.1.
- L-Leucine [extracellular space] ⇌ L-Leucine [periplasm]. L-leucine transport via diffusion (extracellular to periplasm), encoded by WP_041584884.1 or WP_041585220.1.
- Methanol [extracellular space] ⇌ Methanol [periplasm]. Methanol transport via diffusion (extracellular to periplasm), encoded by WP_041584884.1 or WP_041585220.1.
- Magnesium [extracellular space] ⇌ Magnesium [periplasm]. Magnesium (Mg+2) transport via diffusion (extracellular to periplasm), encoded by WP_041584884.1 or WP_041585220.1.
- Mn2+ [extracellular space] ⇌ Mn2+ [periplasm]. Manganese (Mn+2) transport via diffusion (extracellular to periplasm), encoded by WP_041584884.1 or WP_041585220.1.
- Molybdate [extracellular space] ⇌ Molybdate [periplasm]. Molybdate transport via diffusion (extracellular to periplasm), encoded by WP_041584884.1 or WP_041585220.1.
- Nitrous oxide [extracellular space] ⇌ Nitrous oxide [periplasm]. Nitrious oxide transport via diffusion (extracellular to periplasm), no gene assigned.
- Sodium [extracellular space] ⇌ Sodium [periplasm]. Sodium transport via diffusion (extracellular to periplasm), encoded by WP_041584884.1 or WP_041585220.1.
- Ammonium [extracellular space] ⇌ Ammonium [periplasm]. Ammonia transport via diffusion (extracellular to periplasm), encoded by WP_041584884.1 or WP_041585220.1 (can also be spontaneous).
- Nickel [extracellular space] ⇌ Nickel [periplasm]. Nickel transport via diffusion (extracellular to periplasm), encoded by WP_041584884.1 or WP_041585220.1.
- Nitrite [extracellular space] ⇌ Nitrite [periplasm]. Nitrite transport via diffusion (extracellular to periplasm), encoded by WP_041584884.1 or WP_041585220.1.
- Nitrate [extracellular space] ⇌ Nitrate [periplasm]. Nitrate transport via diffusion (extracellular to periplasm), encoded by WP_041584884.1 or WP_041585220.1.
- Phosphate [extracellular space] ⇌ Phosphate [periplasm]. Phosphate transport via diffusion (extracellular to periplasm), encoded by WP_041584884.1 or WP_041585220.1.
- Propionate (n-C3:0) [extracellular space] ⇌ Propionate (n-C3:0) [periplasm]. Propionate transport via diffusion, encoded by WP_041584884.1 or WP_041585220.1.
- Putrescine [extracellular space] ⇌ Putrescine [periplasm]. Putrescine transport via diffusion (extracellular to periplasm), no gene assigned.
- Pyruvate [extracellular space] ⇌ Pyruvate [periplasm]. Pyruvate transport via diffusion (extracellular to periplasm), encoded by WP_041584884.1 or WP_041585220.1.
- Sulfite [extracellular space] ⇌ Sulfite [periplasm]. Sulfite transport via diffusion (extracellular to periplasm), encoded by WP_041584884.1 or WP_041585220.1.
- Sulfate [extracellular space] ⇌ Sulfate [periplasm]. Sulfate transport via diffusion (extracellular to periplasm), encoded by WP_041584884.1 or WP_041585220.1.
- L-Threonine [extracellular space] ⇌ L-Threonine [periplasm]. L-threonine transport via diffusion (extracellular to periplasm), no gene assigned.
- Thiosulfate [extracellular space] ⇌ Thiosulfate [periplasm]. Thiosulfate transport via diffusion (extracellular to periplasm), encoded by WP_041584884.1 or WP_041585220.1.
- L-Valine [extracellular space] ⇌ L-Valine [periplasm]. L-valine transport via diffusion (extracellular to periplasm), encoded by WP_041584884.1 or WP_041585220.1.
- Zinc [extracellular space] ⇌ Zinc [periplasm]. Zinc (Zn+2) transport via diffusion (extracellular to periplasm), encoded by WP_041584884.1 or WP_041585220.1.